# Cardiolipin Biosynthesis CL(12:0/i-12:0/16:0/19:0) (PW268893)

Organism: Mus musculus
Category: Metabolic
Propagated by homology from PW194403

## Summary
Cardiolipin (CL) is an important component of the inner mitochondrial membrane where it constitutes about 20% of the total lipid composition. It is essential for the optimal function of numerous enzymes that are involved in mitochondrial energy metabolism (Wikipedia). Cardiolipin biosynthesis occurs mainly in the mitochondria, but there also exists an alternative synthesis route for CDP-diacylglycerol that takes place in the endoplasmic reticulum. This second route may supplement this pathway. All membrane-localized enzymes are coloured dark green in the image. First, dihydroxyacetone phosphate (or glycerone phosphate) from glycolysis is used by the cytosolic enzyme glycerol-3-phosphate dehydrogenase [NAD(+)] to synthesize sn-glycerol 3-phosphate. Second, the mitochondrial outer membrane enzyme glycerol-3-phosphate acyltransferase esterifies an acyl-group to the sn-1 position of sn-glycerol 3-phosphate to form 1-acyl-sn-glycerol 3-phosphate (lysophosphatidic acid or LPA). Third, the enzyme 1-acyl-sn-glycerol-3-phosphate acyltransferase converts LPA into phosphatidic acid (PA or 1,2-diacyl-sn-glycerol 3-phosphate) by esterifying an acyl-group to the sn-2 position of the glycerol backbone. PA is then transferred to the inner mitochondrial membrane to continue cardiolipin synthesis. Fourth, magnesium-dependent phosphatidate cytidylyltransferase catalyzes the conversion of PA into CDP-diacylglycerol. Fifth, CDP-diacylglycerol--glycerol-3-phosphate 3-phosphatidyltransferase synthesizes phosphatidylglycerophosphate (PGP). Sixth, phosphatidylglycerophosphatase and protein-tyrosine phosphatase dephosphorylates PGP to form phosphatidylglycerol (PG). Last, cardiolipin synthase catalyzes the synthesis of cardiolipin by transferring a phosphatidyl group from a second CDP-diacylglycerol to PG. It requires a divalent metal cation cofactor.

## Reactions among these elements
1. Dihydroxyacetone phosphate + NADH => Glycerol 3-phosphate + NAD; catalysed by Glycerol-3-phosphate dehydrogenase [NAD(+)], cytoplasmic (Gpd1)
2. Lauroyl-CoA + Glycerol 3-phosphate => Coenzyme A + LysoPA(12:0/0:0); catalysed by Glycerol-3-phosphate acyltransferase (Gpam), glycerol-3-phosphate acyltransferase

## Proteins
Glycerol-3-phosphate dehydrogenase [NAD(+)], cytoplasmic (Gpd1, P13707); Glycerol-3-phosphate dehydrogenase [NAD(+)], cytoplasmic (Gpd1, Q5DTS5); 1-Acyl-sn-glycerol-3-phosphate acyltransferase epsilon (Agpat5, Q9D1E8); 1-acyl-sn-glycerol-3-phosphate acyltransferase epsilon (Agpat5, Q8CGN6); Phosphatidate cytidylyltransferase 2 (Cds2, Q99L43); Phosphatidate cytidylyltransferase 2 (Cds2, Q6NSU1); CDP-diacylglycerol--glycerol-3-phosphate 3-phosphatidyltransferase, mitochondrial (Pgs1, Q8BHF7); CDP-diacylglycerol--glycerol-3-phosphate 3-phosphatidyltransferase, mitochondrial (Pgs1, Q8R4R7); Phosphatidylglycerophosphatase and protein-tyrosine phosphatase 1 (Ptpmt1, Q66GT5); Phosphatidylglycerophosphatase and protein-tyrosine phosphatase 1 (Ptpmt1, Q9D622); Glycerol-3-phosphate acyltransferase; Cardiolipin synthase

## Genes in the diagram
Gpam, Crls1

## Metabolites
Coenzyme A; Cytidine monophosphate; Cytidine triphosphate; Dihydroxyacetone phosphate; Glycerol 3-phosphate; Hydrogen Ion; Isododecanoyl-CoA; Lauroyl-CoA; LysoPA(12:0/0:0); NAD; NADH; PG(16:0/16:0); Phosphate; Pyrophosphate; Water